iECB_1328 (pascalaldo/bigg_models_data): genome-scale metabolic model of an organism or community that the file does not name
File iECB_1328.xml in the GitHub repository pascalaldo/bigg_models_data.

The model has 2750 reactions, 2345 metabolites and 1328 genes. Metabolites by compartment: cytosol 1100, extracellular space 769, periplasm 476.

Subsystems (reactions, genes):
- Exchange and demand reactions: 343, 0
- Transport, Inner Membrane: 328, 243
- Transport, Outer Membrane Porin: 271, 7
- Glycerophospholipid Metabolism: 246, 24
- Cofactor and Prosthetic Group Biosynthesis: 228, 180
- Alternate Carbon Metabolism: 193, 169
- Nucleotide Salvage Pathway: 141, 78
- Cell Envelope Biosynthesis: 133, 52
- Inorganic Ion Transport and Metabolism: 118, 79
- Lipopolysaccharide Biosynthesis / Recycling: 56, 43
- Exchange: 54, 5
- Membrane Lipid Metabolism: 52, 15
- Transport, Outer Membrane: 47, 25
- Oxidative Phosphorylation: 47, 86
- Arginine and Proline Metabolism: 41, 40
- Murein Recycling: 38, 29
- Unassigned: 28, 34
- Purine and Pyrimidine Biosynthesis: 26, 22
- Tyrosine, Tryptophan, and Phenylalanine Metabolism: 23, 24
- tRNA Charging: 22, 23
- Glycolysis/Gluconeogenesis: 22, 32
- Transport: 20, 15
- Threonine and Lysine Metabolism: 19, 19
- Transport Outer Membrane Porin: 18, 4
- Valine, Leucine, and Isoleucine Metabolism: 16, 15
- Murein Biosynthesis: 15, 10
- Citric Acid Cycle: 14, 21
- Methionine Metabolism: 14, 13
- Glycine and Serine Metabolism: 14, 14
- Nitrogen Metabolism: 13, 16
- Cysteine Metabolism: 13, 24
- Pentose Phosphate Pathway: 12, 14
- Reactions with no subsystem: 11, 9
- Pyruvate Metabolism: 11, 28
- Alanine and Aspartate Metabolism: 10, 13
- Histidine Metabolism: 10, 9
- Methylglyoxal Metabolism: 9, 8
- Folate Metabolism: 9, 10
- 4 hydroxyphenylacetate catabolism: 9, 8
- Anaplerotic Reactions: 8, 10
- Aromatic Acid Breakdown: 8, 10
- Glutamate Metabolism: 6, 10
- Transport Inner Membrane: 6, 3
- Lipopolysaccharide Biosynthesis   Recycling: 6, 3
- Inner Membrane: 5, 1
- Glyoxylate Metabolism: 4, 4
- Lysine Metabolism: 3, 3
- Alternate Carbon source: 3, 5
- penicillin breakdown: 2, 4
- Lipopolysaccharide Biosynthesis Recycling: 2, 6
- Alternate Carbon metabolism: 1, 2
- Transport Outer Membrane: 1, 5
- Histidine metabolism: 1, 0
- Translation: 1, 1
- Tyrosine metabolism: 1, 1
- Tryptophan metabolism: 1, 1
- Benzoate degradation: 1, 1
- purine metabolism: 1, 1

Biomass reaction E. coli biomass objective function (iJO1366) - WT - with 53.95 GAM estimate: 3e-06 lipoate (protein bound) [cytosol] + 0.000248 [4Fe-4S] iron-sulfur cluster [cytosol] + 0.149336 L-Methionine [cytosol] + 0.00118 cardiolipin (tetraoctadec-11-enoyl, n-C18:1) [periplasm] + 0.000223 Flavin adenine dinucleotide oxidized [cytosol] + 0.154187 Glycogen [cytosol] + 0.00229 cardiolipin (tetrahexadec-9-enoyl, n-C16:1) [periplasm] + 2.4e-05 Co2+ [cytosol] + 0.000223 Protoheme [cytosol] + 0.000223 Siroheme [cytosol] + 0.004892 Phosphatidylglycerol (dihexadecanoyl, n-C16:0) [periplasm] + 0.255712 L-Glutamine [cytosol] + 4.5e-05 Nicotinamide adenine dinucleotide - reduced [cytosol] + 0.000223 S-Adenosyl-L-methionine [cytosol] + 0.001345 two linked disacharide tripeptide murein units (uncrosslinked, middle of chain) [periplasm] + 0.024805 dATP [cytosol] + 7e-06 Molybdate [cytosol] + 0.000307 nickel [cytosol] + 0.031798 phosphatidylethanolamine (dihexadecanoyl, n-C16:0) [periplasm] + 0.005381 two linked disacharide tetrapeptide murein units (uncrosslinked, middle of chain) [periplasm] + 0.000223 Riboflavin [cytosol] + 0.006744 Spermidine [cytosol] + 0.000279 Acetyl-CoA [cytosol] + 0.012379 Ammonium [cytosol] + 0.005707 Phosphatidylglycerol (dihexadecanoyl, n-C16:0) [cytosol] + 7e-06 molybdopterin guanine dinucleotide [cytosol] + 0.000674 Cu2+ [cytosol] + 0.002288 Phosphatidylglycerol (dioctadec-11-enoyl, n-C18:1) [cytosol] + 0.000335 Nicotinamide adenine dinucleotide phosphate - reduced [cytosol] + 0.180021 L-Phenylalanine [cytosol] + 0.000605 two disacharide linked murein units, tripeptide crosslinked tetrapeptide (A2pm->D-ala) (middle of chain) [periplasm] + 0.000223 5,10-Methylenetetrahydrofolate [cytosol] + 0.214798 L-Proline [cytosol] + 0.000673 three disacharide linked murein units (tetrapeptide crosslinked tetrapeptide (A2pm->D-ala) & tetrapeptide corsslinked tetrapeptide (A2pm->D-ala)) (middle of chain) [periplasm] + 0.000223 10-Formyltetrahydrofolate [cytosol] + 0.000112 Nicotinamide adenine dinucleotide phosphate [cytosol] + 0.000223 chorismate [cytosol] + 48.7529 H2O [cytosol] + 0.133993 L-Tyrosine [cytosol] + 0.000658 Mn2+ [cytosol] + 0.025612 dCTP [cytosol] + 0.499149 L-Alanine [cytosol] + 7e-06 molybdopterin cytosine dinucleotide [cytosol] + 0.000223 Thiamine diphosphate [cytosol] + 0.005448 two disacharide linked murein units, tetrapeptide corsslinked tetrapeptide (A2pm->D-ala) (middle of chain) [periplasm] + 5.5e-05 Undecaprenyl diphosphate [cytosol] + 3.1e-05 Malonyl-CoA [cytosol] + 0.411184 L-Valine [cytosol] + 0.004126 Sulfate [cytosol] + 0.000223 Enterochelin [cytosol] + 0.055234 L-Tryptophan [cytosol] + 54.12 ATP [cytosol] + 0.282306 L-Isoleucine [cytosol] + 0.000324 Zinc [cytosol] + 0.004439 Phosphatidylglycerol (dihexadec-9-enoyl, n-C16:1) [cytosol] + 0.003805 Phosphatidylglycerol (dihexadec-9-enoyl, n-C16:1) [periplasm] + 0.024732 phosphatidylethanolamine (dihexadec-9enoyl, n-C16:1) [periplasm] + 0.012747 phosphatidylethanolamine (dioctadec-11-enoyl, n-C18:1) [periplasm] + 0.140101 UTP [cytosol] + 0.004952 Calcium [cytosol] + 0.234232 L-Asparagine [cytosol] + 0.000168 Coenzyme A [cytosol] + 0.18569 potassium [cytosol] + 0.004952 Chloride [cytosol] + 0.000223 5,6,7,8-Tetrahydrofolate [cytosol] + 0.000223 Adenosylcobalamin [cytosol] + 9.8e-05 Succinyl-CoA [cytosol] + 0.004957 phosphatidylethanolamine (dioctadec-11-enoyl, n-C18:1) [cytosol] + 0.209684 L-Serine [cytosol] + 2.5e-05 [2Fe-2S] iron-sulfur cluster [cytosol] + 0.088988 L-Cysteine [cytosol] + 0.246506 L-Threonine [cytosol] + 0.092056 L-Histidine [cytosol] + 0.000223 5-Methyltetrahydrofolate [cytosol] + 0.002944 cardiolipin (tetrahexadecanoyl, n-C16:0) [periplasm] + 0.024805 dTTP [cytosol] + 0.03327 Putrescine [cytosol] + 0.025612 dGTP [cytosol] + 0.000223 Reduced glutathione [cytosol] + 0.006388 Fe2+ [cytosol] + 0.008253 magnesium [cytosol] + 0.595297 Glycine [cytosol] + 0.001961 Phosphatidylglycerol (dioctadec-11-enoyl, n-C18:1) [periplasm] + 2e-06 Biotin [cytosol] + 0.234232 L-Aspartate [cytosol] + 0.209121 GTP [cytosol] + 0.28742 L-Arginine [cytosol] + 0.255712 L-Glutamate [cytosol] + 0.000223 Menaquinol 8 [cytosol] + 0.001787 Nicotinamide adenine dinucleotide [cytosol] + 0.000223 Heme O [cytosol] + 0.009618 phosphatidylethanolamine (dihexadec-9enoyl, n-C16:1) [cytosol] + 0.008151 core oligosaccharide lipid A [extracellular space] + 0.012366 phosphatidylethanolamine (dihexadecanoyl, n-C16:0) [cytosol] + 0.000223 2-Demethylmenaquinol 8 [cytosol] + 0.000223 Ubiquinol-8 [cytosol] + 0.129799 CTP [cytosol] + 0.007428 Fe3+ [cytosol] + 0.000116 bis-molybdopterin guanine dinucleotide [cytosol] + 0.000223 Pyridoxal 5'-phosphate [cytosol] + 0.437778 L-Leucine [cytosol] + 0.333448 L-Lysine [cytosol] => 53.95 H+ [cytosol] + 53.9459 Phosphate [cytosol] + 53.95 ADP [cytosol] + 0.749831 Diphosphate [cytosol]

Biomass reaction E. coli biomass objective function (iJO1366) - core - with 53.95 GAM estimate: 0.00026 [4Fe-4S] iron-sulfur cluster [cytosol] + 0.153686 L-Methionine [cytosol] + 0.000223 Flavin adenine dinucleotide oxidized [cytosol] + 2.5e-05 Co2+ [cytosol] + 0.000223 Protoheme [cytosol] + 0.000223 Siroheme [cytosol] + 0.26316 L-Glutamine [cytosol] + 0.000223 S-Adenosyl-L-methionine [cytosol] + 0.026166 dATP [cytosol] + 7e-06 Molybdate [cytosol] + 0.000323 nickel [cytosol] + 0.045946 phosphatidylethanolamine (dihexadecanoyl, n-C16:0) [periplasm] + 0.000223 Riboflavin [cytosol] + 0.000223 5,6,7,8-Tetrahydrofolate [cytosol] + 0.013013 Ammonium [cytosol] + 0.295792 L-Arginine [cytosol] + 0.000709 Cu2+ [cytosol] + 0.000223 2-Octaprenyl-6-hydroxyphenol [cytosol] + 0.000223 5,10-Methylenetetrahydrofolate [cytosol] + 0.221055 L-Proline [cytosol] + 2.6e-05 [2Fe-2S] iron-sulfur cluster [cytosol] + 0.000447 Nicotinamide adenine dinucleotide phosphate [cytosol] + 0.423162 L-Valine [cytosol] + 0.137896 L-Tyrosine [cytosol] + 0.001831 Nicotinamide adenine dinucleotide [cytosol] + 0.000691 Mn2+ [cytosol] + 0.027017 dCTP [cytosol] + 0.019456 KDO(2)-lipid IV(A) [extracellular space] + 5.5e-05 Undecaprenyl diphosphate [cytosol] + 0.013894 two disacharide linked murein units, pentapeptide crosslinked tetrapeptide (A2pm->D-ala) (middle of chain) [periplasm] + 0.004338 Sulfate [cytosol] + 0.056843 L-Tryptophan [cytosol] + 54.1248 ATP [cytosol] + 0.290529 L-Isoleucine [cytosol] + 0.000341 Zinc [cytosol] + 0.241055 L-Aspartate [cytosol] + 0.02106 phosphatidylethanolamine (dihexadec-9enoyl, n-C16:1) [periplasm] + 0.144104 UTP [cytosol] + 0.241055 L-Asparagine [cytosol] + 0.000576 Coenzyme A [cytosol] + 0.195193 potassium [cytosol] + 0.005205 Chloride [cytosol] + 0.185265 L-Phenylalanine [cytosol] + 0.094738 L-Histidine [cytosol] + 0.000223 Thiamine diphosphate [cytosol] + 0.000122 bis-molybdopterin guanine dinucleotide [cytosol] + 0.09158 L-Cysteine [cytosol] + 0.253687 L-Threonine [cytosol] + 0.026166 dTTP [cytosol] + 0.027017 dGTP [cytosol] + 0.006715 Fe2+ [cytosol] + 0.008675 magnesium [cytosol] + 0.612638 Glycine [cytosol] + 2e-06 Biotin [cytosol] + 0.215096 GTP [cytosol] + 0.450531 L-Leucine [cytosol] + 48.6015 H2O [cytosol] + 0.26316 L-Glutamate [cytosol] + 0.000223 10-Formyltetrahydrofolate [cytosol] + 0.513689 L-Alanine [cytosol] + 0.343161 L-Lysine [cytosol] + 0.017868 phosphatidylethanolamine (dihexadecanoyl, n-C16:0) [cytosol] + 0.005205 Calcium [cytosol] + 0.133508 CTP [cytosol] + 0.007808 Fe3+ [cytosol] + 0.215792 L-Serine [cytosol] + 0.000223 Pyridoxal 5'-phosphate [cytosol] + 0.054154 phosphatidylethanolamine (dihexadec-9enoyl, n-C16:1) [cytosol] => 53.95 H+ [cytosol] + 53.9457 Phosphate [cytosol] + 0.773903 Diphosphate [cytosol] + 53.95 ADP [cytosol]